Cardiolipin Biosynthesis CL(11:0/12:0/i-21:0/25:0) (SMP0665489)

Organism: Rattus norvegicus
Category: Metabolite Pathway / Metabolic
Propagated by homology from SMP0224977

Summary
Cardiolipin (CL) is an important component of the inner mitochondrial membrane where it constitutes about 20% of the total lipid composition. It is essential for the optimal function of numerous enzymes that are involved in mitochondrial energy metabolism (Wikipedia). Cardiolipin biosynthesis occurs mainly in the mitochondria, but there also exists an alternative synthesis route for CDP-diacylglycerol that takes place in the endoplasmic reticulum. This second route may supplement this pathway. All membrane-localized enzymes are coloured dark green in the image. First, dihydroxyacetone phosphate (or glycerone phosphate) from glycolysis is used by the cytosolic enzyme glycerol-3-phosphate dehydrogenase [NAD(+)] to synthesize sn-glycerol 3-phosphate. Second, the mitochondrial outer membrane enzyme glycerol-3-phosphate acyltransferase esterifies an acyl-group to the sn-1 position of sn-glycerol 3-phosphate to form 1-acyl-sn-glycerol 3-phosphate (lysophosphatidic acid or LPA). Third, the enzyme 1-acyl-sn-glycerol-3-phosphate acyltransferase converts LPA into phosphatidic acid (PA or 1,2-diacyl-sn-glycerol 3-phosphate) by esterifying an acyl-group to the sn-2 position of the glycerol backbone. PA is then transferred to the inner mitochondrial membrane to continue cardiolipin synthesis. Fourth, magnesium-dependent phosphatidate cytidylyltransferase catalyzes the conversion of PA into CDP-diacylglycerol. Fifth, CDP-diacylglycerol--glycerol-3-phosphate 3-phosphatidyltransferase synthesizes phosphatidylglycerophosphate (PGP). Sixth, phosphatidylglycerophosphatase and protein-tyrosine phosphatase dephosphorylates PGP to form phosphatidylglycerol (PG). Last, cardiolipin synthase catalyzes the synthesis of cardiolipin by transferring a phosphatidyl group from a second CDP-diacylglycerol to PG. It requires a divalent metal cation cofactor.

References
PMID 15057822, PMID 22673903, PMID 15489334, PMID 15632090